# Carbon metabolism - Achromobacter xylosoxidans NCTC10807
KEGG pathway axx01200
Organism: Achromobacter xylosoxidans NCTC10807 (Prokaryotes > Bacteria > Betaproteobacteria > Achromobacter)
Projected from a reference pathway through KEGG orthologs, so not all of it need apply to this organism.
Class: Pathway map

Carbon metabolism is the most basic aspect of life. This map presents an overall view of central carbon metabolism, where the number of carbons is shown for each compound denoted by a circle, excluding a cofactor (CoA, CoM, THF, or THMPT) that is replaced by an asterisk. The map contains carbon utilization pathways of glycolysis (map00010), pentose phosphate pathway (map00030), and citrate cycle (map00020), and six known carbon fixation pathways (map00710 and map00720) as well as some pathways of methane metabolism (map00680). The six carbon fixation pathways are: (1) reductive pentose phosphate cycle (Calvin cycle) in plants and cyanobacteria that perform oxygenic photosynthesis, (2) reductive citrate cycle in photosynthetic green sulfur bacteria and some chemolithoautotrophs, (3) 3-hydroxypropionate bi-cycle in photosynthetic green nonsulfur bacteria, two variants of 4-hydroxybutyrate pathways in Crenarchaeota called (4) hydroxypropionate-hydroxybutyrate cycle and (5) dicarboxylate-hydroxybutyrate cycle, and (6) reductive acetyl-CoA pathway in methanogenic bacteria.

## Citrate cycle (TCA cycle, Krebs cycle) (module M00009, complete in this genome)
1. Acetyl-CoA + Oxaloacetate <=> Citrate. Citrate + CoA <=> Acetyl-CoA + H2O + Oxaloacetate (R00351, EC 2.3.3.1, 2.3.3.5). Catalysed by citrate synthase: gltA (ERS451415_01533), citZ_1 (ERS451415_03232), citZ_2 (ERS451415_05507), citZ_3 (ERS451415_05673); 2-methylcitrate synthase: prpC (ERS451415_01524).
2. Citrate => Isocitrate. Citrate <=> cis-Aconitate + H2O (R01325, EC 4.2.1.3). Catalysed by aconitate hydratase: citB_1 (ERS451415_04304), citB_2 (ERS451415_05148); aconitate hydratase 2 / 2-methylisocitrate dehydratase: acnB (ERS451415_04740). Then: Isocitrate <=> cis-Aconitate + H2O (R01900, EC 4.2.1.3). Catalysed by aconitate hydratase: citB_1, citB_2; aconitate hydratase 2 / 2-methylisocitrate dehydratase: acnB. Alternatively: Citrate <=> Isocitrate (R01324, EC 4.2.1.3). Catalysed by aconitate hydratase: citB_1, citB_2; aconitate hydratase 2 / 2-methylisocitrate dehydratase: acnB.
3. Isocitrate => 2-Oxoglutarate. Isocitrate + NADP+ <=> Oxalosuccinate + NADPH + H+ (R01899, EC 1.1.1.42). Catalysed by isocitrate dehydrogenase: icd_1 (ERS451415_01224), icd_2 (ERS451415_02963). Then: Oxalosuccinate <=> 2-Oxoglutarate + CO2 (R00268, EC 1.1.1.42). Catalysed by isocitrate dehydrogenase: icd_1, icd_2. Alternatively: Isocitrate + NADP+ <=> 2-Oxoglutarate + CO2 + NADPH + H+ (R00267, EC 1.1.1.42). Catalysed by isocitrate dehydrogenase: icd_1, icd_2.
4. 2-Oxoglutarate + Enzyme N6-(lipoyl)lysine => [Dihydrolipoyllysine-residue succinyltransferase] S-succinyldihydrolipoyllysine. 2-Oxoglutarate + Thiamin diphosphate <=> 3-Carboxy-1-hydroxypropyl-ThPP + CO2 (R00621, EC 1.2.4.2). Catalysed by 2-oxoglutarate dehydrogenase E1 component: sucA (ERS451415_01544). Then: 3-Carboxy-1-hydroxypropyl-ThPP + Enzyme N6-(lipoyl)lysine <=> [Dihydrolipoyllysine-residue succinyltransferase] S-succinyldihydrolipoyllysine + Thiamin diphosphate (R03316, EC 1.2.4.2). Catalysed by 2-oxoglutarate dehydrogenase E1 component: sucA. Alternatively: 2-Oxoglutarate + Enzyme N6-(lipoyl)lysine <=> [Dihydrolipoyllysine-residue succinyltransferase] S-succinyldihydrolipoyllysine + CO2 (R01700, EC 1.2.4.2). Catalysed by 2-oxoglutarate dehydrogenase E1 component: sucA.
5. [Dihydrolipoyllysine-residue succinyltransferase] S-succinyldihydrolipoyllysine => Succinyl-CoA + Enzyme N6-(dihydrolipoyl)lysine. Succinyl-CoA + Enzyme N6-(dihydrolipoyl)lysine <=> CoA + [Dihydrolipoyllysine-residue succinyltransferase] S-succinyldihydrolipoyllysine (R02570, EC 2.3.1.61). Catalysed by 2-oxoglutarate dehydrogenase E2 component (dihydrolipoamide succinyltransferase): sucB_1 (ERS451415_01545).
6. Enzyme N6-(dihydrolipoyl)lysine => Enzyme N6-(lipoyl)lysine. Enzyme N6-(dihydrolipoyl)lysine + NAD+ <=> Enzyme N6-(lipoyl)lysine + NADH + H+ (R07618, EC 1.8.1.4). Catalysed by dihydrolipoyl dehydrogenase: lpd_1 (ERS451415_01546), lpdV (ERS451415_02355), lpdA (ERS451415_02402), pdhD (ERS451415_02635), lpd_2 (ERS451415_05627).
7. Succinyl-CoA <=> Succinate. ATP + Succinate + CoA <=> ADP + Orthophosphate + Succinyl-CoA (R00405, EC 6.2.1.5). Catalysed by succinyl-CoA synthetase alpha subunit: sucD (ERS451415_01752); succinyl-CoA synthetase beta subunit: sucC (ERS451415_01751). Alternatively: Succinyl-CoA + Acetate <=> Acetyl-CoA + Succinate (R10343, EC 2.8.3.18). Catalysed by succinyl-CoA:acetate CoA-transferase: scpC (ERS451415_04718).
8. Succinate <=> Fumarate. Quinone + Succinate <=> Hydroquinone + Fumarate (R02164, EC 1.3.5.1). Catalysed by succinate dehydrogenase flavoprotein subunit: sdhA (ERS451415_01530); succinate dehydrogenase iron-sulfur subunit: sdhB (ERS451415_01531); succinate dehydrogenase cytochrome b subunit: sdhC (ERS451415_01528); succinate dehydrogenase membrane anchor subunit: sdhD (ERS451415_01529).
9. Fumarate <=> (S)-Malate. (S)-Malate <=> Fumarate + H2O (R01082, EC 4.2.1.2). Catalysed by fumarate hydratase, class I: fumB (ERS451415_00885); fumarate hydratase, class II: fumC (ERS451415_00917).
10. (S)-Malate => Oxaloacetate. (S)-Malate + NAD+ <=> Oxaloacetate + NADH + H+ (R00342, EC 1.1.1.37). Catalysed by malate dehydrogenase: mdh_2 (ERS451415_01526). Alternatively: (S)-Malate + Quinone <=> Oxaloacetate + Hydroquinone (R00361, EC 1.1.5.4). Catalysed by malate dehydrogenase (quinone): mqo (ERS451415_02904).

## Methylcitrate cycle (module M00982, complete in this genome)
1. Oxaloacetate + Propanoyl-CoA <=> 2-Methylcitrate. 2-Methylcitrate + CoA <=> Propanoyl-CoA + Oxaloacetate + H2O (R00931, EC 2.3.3.5). Catalysed by 2-methylcitrate synthase: prpC.
2. 2-Methylcitrate => 2-Methyl-trans-aconitate. 2-Methylcitrate <=> 2-Methyl-trans-aconitate + H2O (R11263, EC 4.2.1.117). Catalysed by 2-methylcitrate dehydratase (2-methyl-trans-aconitate forming): acnA (ERS451415_05484).
3. 2-Methyl-trans-aconitate <=> (Z)-But-2-ene-1,2,3-tricarboxylate (R11264, EC 5.3.3.-). Catalysed by 2-methylaconitate isomerase: mii_2 (ERS451415_05485).
  Alternative to steps 2-3: 2-Methylcitrate => (Z)-But-2-ene-1,2,3-tricarboxylate. 2-Methylcitrate <=> (Z)-But-2-ene-1,2,3-tricarboxylate + H2O (R04424, EC 4.2.1.79). Catalysed by 2-methylcitrate dehydratase: prpD (ERS451415_01523).
4. (Z)-But-2-ene-1,2,3-tricarboxylate <=> (2S,3R)-3-Hydroxybutane-1,2,3-tricarboxylate. (2S,3R)-3-Hydroxybutane-1,2,3-tricarboxylate <=> (Z)-But-2-ene-1,2,3-tricarboxylate + H2O (R04425, EC 4.2.1.99). Catalysed by aconitate hydratase 2 / 2-methylisocitrate dehydratase: acnB; aconitate hydratase A / 2-methylisocitrate dehydratase: citB_1, citB_2.
5. (2S,3R)-3-Hydroxybutane-1,2,3-tricarboxylate <=> Succinate. (2S,3R)-3-Hydroxybutane-1,2,3-tricarboxylate <=> Pyruvate + Succinate (R00409, EC 4.1.3.30). Catalysed by isocitrate/methylisocitrate lyase: aceA (ERS451415_04626); methylisocitrate lyase: prpB (ERS451415_01525).
6. Succinate <=> Fumarate. Reaction R02164 (sdhA, sdhB, sdhC, sdhD), as in step 8 of module M00009.
7. Fumarate <=> (S)-Malate. Reaction R01082 (fumB, fumC), as in step 9 of module M00009.
8. (S)-Malate => Oxaloacetate. Reaction R00342 (mdh_2), as in step 10 of module M00009. Alternatively: Reaction R00361 (mqo), as in step 10 of module M00009.

## Glycolysis, core module involving three-carbon compounds (module M00002, complete in this genome)
1. Glycerone phosphate <=> D-Glyceraldehyde 3-phosphate. D-Glyceraldehyde 3-phosphate <=> Glycerone phosphate (R01015, EC 5.3.1.1). Catalysed by triosephosphate isomerase (TIM): tpiA (ERS451415_01295).
2. D-Glyceraldehyde 3-phosphate <=> 3-Phospho-D-glyceroyl phosphate. D-Glyceraldehyde 3-phosphate + Orthophosphate + NAD+ <=> 3-Phospho-D-glyceroyl phosphate + NADH + H+ (R01061, EC 1.2.1.12). Catalysed by glyceraldehyde 3-phosphate dehydrogenase (phosphorylating): gap1 (ERS451415_04959).
3. 3-Phospho-D-glyceroyl phosphate <=> 3-Phospho-D-glycerate. ATP + 3-Phospho-D-glycerate <=> ADP + 3-Phospho-D-glyceroyl phosphate (R01512, EC 2.7.2.3). Catalysed by phosphoglycerate kinase: pgk (ERS451415_04958).
4. 3-Phospho-D-glycerate <=> 2-Phospho-D-glycerate. 2-Phospho-D-glycerate <=> 3-Phospho-D-glycerate (R01518, EC 5.4.2.11). Catalysed by 2,3-bisphosphoglycerate-dependent phosphoglycerate mutase: gpmA (ERS451415_05840); 2,3-bisphosphoglycerate-dependent phosphoglycerate mutase: ERS451415_04839.
5. 2-Phospho-D-glycerate <=> Phosphoenolpyruvate. 2-Phospho-D-glycerate <=> Phosphoenolpyruvate + H2O (R00658, EC 4.2.1.11). Catalysed by enolase 1/2/3: eno_1 (ERS451415_01510), eno_2 (ERS451415_03284).
6. Phosphoenolpyruvate => Pyruvate. ATP + Pyruvate <=> ADP + Phosphoenolpyruvate (R00200, EC 2.7.1.40). Catalysed by pyruvate kinase: pykA (ERS451415_00873).

## Pentose phosphate pathway, non-oxidative phase, fructose-6P => ribose-5P (module M00007, complete in this genome)
1. D-Fructose 6-phosphate + D-Glyceraldehyde 3-phosphate <=> D-Erythrose 4-phosphate + D-Xylulose 5-phosphate (R01067, EC 2.2.1.1). Catalysed by transketolase: dxs_2 (ERS451415_04284), tktB (ERS451415_04285), tktA (ERS451415_04960).
2. D-Erythrose 4-phosphate + D-Fructose 6-phosphate <=> Sedoheptulose 7-phosphate + D-Glyceraldehyde 3-phosphate. Sedoheptulose 7-phosphate + D-Glyceraldehyde 3-phosphate <=> D-Erythrose 4-phosphate + D-Fructose 6-phosphate (R08575, EC 2.2.1.2). Catalysed by transaldolase: tal (ERS451415_04844).
3. Sedoheptulose 7-phosphate + D-Glyceraldehyde 3-phosphate <=> D-Ribose 5-phosphate + D-Xylulose 5-phosphate (R01641, EC 2.2.1.1). Catalysed by transketolase: dxs_2, tktB, tktA.
4. D-Xylulose 5-phosphate <=> D-Ribulose 5-phosphate. D-Ribulose 5-phosphate <=> D-Xylulose 5-phosphate (R01529, EC 5.1.3.1). Catalysed by ribulose-phosphate 3-epimerase: rpe (ERS451415_00368).
5. D-Ribulose 5-phosphate <=> D-Ribose 5-phosphate. D-Ribose 5-phosphate <=> D-Ribulose 5-phosphate (R01056, EC 5.3.1.6). Catalysed by ribose 5-phosphate isomerase A: rpiA (ERS451415_01886).

## Glyoxylate cycle (module M00012, complete in this genome)
1. Acetyl-CoA + Oxaloacetate <=> Citrate. Reaction R00351 (gltA, citZ_1, citZ_2, citZ_3, prpC), as in step 1 of module M00009.
2. Citrate => cis-Aconitate. Reaction R01325 (citB_1, citB_2, acnB), as in step 2 of module M00009.
3. cis-Aconitate => Isocitrate. Reaction R01900 (citB_1, citB_2, acnB), as in step 2 of module M00009.
4. Isocitrate => Glyoxylate. Isocitrate <=> Succinate + Glyoxylate (R00479, EC 4.1.3.1). Catalysed by isocitrate/methylisocitrate lyase: aceA.
5. Acetyl-CoA + Glyoxylate <=> (S)-Malate. (S)-Malate + CoA <=> Acetyl-CoA + H2O + Glyoxylate (R00472, EC 2.3.3.9). Catalysed by malate synthase: glcB (ERS451415_06079).
6. (S)-Malate <=> Oxaloacetate. Reaction R00342 (mdh_2), as in step 10 of module M00009.

## Glycine cleavage system (module M00621, complete in this genome)
1. Glycine + Lipoylprotein <=> [Protein]-S8-aminomethyldihydrolipoyllysine + CO2 (R03425, EC 1.4.4.2). Catalysed by glycine cleavage system P protein (glycine dehydrogenase): gcvP (ERS451415_05418).
2. [Protein]-S8-aminomethyldihydrolipoyllysine + Tetrahydrofolate <=> Dihydrolipoylprotein + 5,10-Methylenetetrahydrofolate + Ammonia (R04125, EC 2.1.2.10). Catalysed by glycine cleavage system T protein (aminomethyltransferase): gcvT (ERS451415_05420).
3. Dihydrolipoylprotein => Lipoylprotein. Dihydrolipoylprotein + NAD+ <=> Lipoylprotein + NADH + H+ (R03815, EC 1.8.1.4). Catalysed by dihydrolipoyl dehydrogenase: lpd_1, lpdV, lpdA, pdhD, lpd_2.
4. From the substrate of step 2: Glycine + Tetrahydrofolate => Ammonia + 5,10-Methylenetetrahydrofolate. Glycine + Tetrahydrofolate + NAD+ <=> 5,10-Methylenetetrahydrofolate + Ammonia + CO2 + NADH + H+ (R01221, EC 1.4.1.27). Catalysed by glycine cleavage system P protein (glycine dehydrogenase): gcvP; dihydrolipoyl dehydrogenase: lpd_1, lpdV, lpdA, pdhD, lpd_2; glycine cleavage system T protein (aminomethyltransferase): gcvT; glycine cleavage system H protein: gcvH (ERS451415_05419).

## Serine biosynthesis, glycerate-3P => serine (module M00020, complete in this genome)
1. 3-Phospho-D-glycerate => 3-Phosphonooxypyruvate. 3-Phospho-D-glycerate + NAD+ <=> 3-Phosphonooxypyruvate + NADH + H+ (R01513, EC 1.1.1.95). Catalysed by D-3-phosphoglycerate dehydrogenase / 2-oxoglutarate reductase: serA_2 (ERS451415_00488), ghrB_1 (ERS451415_02209), serA_3 (ERS451415_04005), hprA_2 (ERS451415_05240).
2. 3-Phosphonooxypyruvate => O-Phospho-L-serine. O-Phospho-L-serine + 2-Oxoglutarate <=> 3-Phosphonooxypyruvate + L-Glutamate (R04173, EC 2.6.1.52). Catalysed by phosphoserine aminotransferase: serC (ERS451415_01605).
3. O-Phospho-L-serine => L-Serine. O-Phospho-L-serine + H2O <=> L-Serine + Orthophosphate (R00582, EC 3.1.3.3). Catalysed by phosphoserine phosphatase: serB_2 (ERS451415_01388), serB_3 (ERS451415_02646).

## Cysteine biosynthesis, serine => cysteine (module M00021, complete in this genome)
1. L-Serine => O-Acetyl-L-serine. L-Serine + Acetyl-CoA <=> O-Acetyl-L-serine + CoA (R00586, EC 2.3.1.30). Catalysed by serine O-acetyltransferase: cysE (ERS451415_04349).
2. O-Acetyl-L-serine + Hydrogen sulfide => L-Cysteine. O-Acetyl-L-serine + Hydrogen sulfide <=> L-Cysteine + Acetate (R00897, EC 2.5.1.47). Catalysed by cysteine synthase: cysK (ERS451415_06210).

## Phosphate acetyltransferase-acetate kinase pathway, acetyl-CoA => acetate (module M00579, complete in this genome)
1. Acetyl-CoA <=> Acetyl phosphate. Acetyl-CoA + Orthophosphate <=> CoA + Acetyl phosphate (R00230, EC 2.3.1.8). Catalysed by phosphate acetyltransferase: pta_1 (ERS451415_03131), pta_2 (ERS451415_04953).
2. Acetyl phosphate <=> Acetate. ATP + Acetate <=> ADP + Acetyl phosphate (R00315, EC 2.7.2.1). Catalysed by acetate kinase: ackA (ERS451415_04954).

## Reductive pentose phosphate cycle (Calvin cycle) (module M00165, partly present)
1. CO2 + D-Ribulose 1,5-bisphosphate => 3-Phospho-D-glycerate. Reaction R00024. No gene is listed for this step.
2. 3-Phospho-D-glycerate <=> 3-Phospho-D-glyceroyl phosphate. Reaction R01512 (pgk), as in step 3 of module M00002.
3. 3-Phospho-D-glyceroyl phosphate <=> D-Glyceraldehyde 3-phosphate. Reaction R01061 (gap1), as in step 2 of module M00002.
4. D-Glyceraldehyde 3-phosphate <=> Glycerone phosphate. Reaction R01015 (tpiA), as in step 1 of module M00002.
5. D-Glyceraldehyde 3-phosphate + Glycerone phosphate <=> D-Fructose 1,6-bisphosphate. D-Fructose 1,6-bisphosphate <=> Glycerone phosphate + D-Glyceraldehyde 3-phosphate (R01068, EC 4.1.2.13). Catalysed by fructose-bisphosphate aldolase, class II: fda (ERS451415_04911).
6. D-Fructose 1,6-bisphosphate => D-Fructose 6-phosphate. D-Fructose 1,6-bisphosphate + H2O <=> D-Fructose 6-phosphate + Orthophosphate (R00762, EC 3.1.3.11). Catalysed by fructose-1,6-bisphosphatase I: fbp (ERS451415_01779).
7. D-Fructose 6-phosphate + D-Glyceraldehyde 3-phosphate <=> D-Erythrose 4-phosphate + D-Xylulose 5-phosphate. Reaction R01067 (dxs_2, tktB, tktA), as in step 1 of module M00007.
8. D-Erythrose 4-phosphate + Glycerone phosphate => Sedoheptulose 1,7-bisphosphate. Sedoheptulose 1,7-bisphosphate <=> Glycerone phosphate + D-Erythrose 4-phosphate (R01829, EC 4.1.2.13). Catalysed by fructose-bisphosphate aldolase, class II: fda.
9. From the product of step 7: D-Erythrose 4-phosphate + D-Fructose 6-phosphate <=> Sedoheptulose 7-phosphate + D-Glyceraldehyde 3-phosphate. Reaction R08575 (tal), as in step 2 of module M00007.
10. From the product of step 8: Sedoheptulose 1,7-bisphosphate => Sedoheptulose 7-phosphate. Reaction R01845. No gene is listed for this step.
11. Sedoheptulose 7-phosphate + D-Glyceraldehyde 3-phosphate <=> D-Ribose 5-phosphate + D-Xylulose 5-phosphate. Reaction R01641 (dxs_2, tktB, tktA), as in step 3 of module M00007.
12. D-Ribose 5-phosphate <=> D-Ribulose 5-phosphate. Reaction R01056 (rpiA), as in step 5 of module M00007.
13. From the product of step 11: D-Xylulose 5-phosphate <=> D-Ribulose 5-phosphate. Reaction R01529 (rpe), as in step 4 of module M00007.
14. D-Ribulose 5-phosphate => D-Ribulose 1,5-bisphosphate. Reaction R01523. No gene is listed for this step.

## Pentose phosphate pathway (Pentose phosphate cycle) (module M00004, partly present)
1. beta-D-Glucose 6-phosphate => D-Glucono-1,5-lactone 6-phosphate. Reaction R02736 or R10907. No gene is listed for this step.
2. D-Glucono-1,5-lactone 6-phosphate => 6-Phospho-D-gluconate. D-Glucono-1,5-lactone 6-phosphate + H2O <=> 6-Phospho-D-gluconate (R02035, EC 3.1.1.31). Catalysed by 6-phosphogluconolactonase: ERS451415_04676.
3. 6-Phospho-D-gluconate => D-Ribulose 5-phosphate. Reaction R01528 or R10221. No gene is listed for this step.
4. D-Ribulose 5-phosphate <=> D-Xylulose 5-phosphate. Reaction R01529 (rpe), as in step 4 of module M00007.
5. From the product of step 3: D-Ribulose 5-phosphate <=> D-Ribose 5-phosphate. Reaction R01056 (rpiA), as in step 5 of module M00007.
6. D-Ribose 5-phosphate + D-Xylulose 5-phosphate <=> Sedoheptulose 7-phosphate + D-Glyceraldehyde 3-phosphate. Reaction R01641 (dxs_2, tktB, tktA), as in step 3 of module M00007.
7. Sedoheptulose 7-phosphate + D-Glyceraldehyde 3-phosphate <=> D-Erythrose 4-phosphate + D-Fructose 6-phosphate. Reaction R08575 (tal), as in step 2 of module M00007.
8. D-Erythrose 4-phosphate + D-Xylulose 5-phosphate <=> D-Fructose 6-phosphate + D-Glyceraldehyde 3-phosphate. Reaction R01067 (dxs_2, tktB, tktA), as in step 1 of module M00007.
9. D-Fructose 6-phosphate <=> alpha-D-Glucose 6-phosphate. alpha-D-Glucose 6-phosphate <=> D-Fructose 6-phosphate (R13199, EC 5.3.1.9). Catalysed by glucose-6-phosphate isomerase: pgiB (ERS451415_04225), pgi_1 (ERS451415_04351), pgi_2 (ERS451415_05390).
10. alpha-D-Glucose 6-phosphate <=> beta-D-Glucose 6-phosphate (R02739, EC 5.3.1.9). Catalysed by glucose-6-phosphate isomerase: pgiB, pgi_1, pgi_2.

## Semi-phosphorylative Entner-Doudoroff pathway, gluconate => glycerate-3P (module M00308, partly present)
1. D-Gluconic acid => 2-Dehydro-3-deoxy-D-gluconate. Reaction R01538. No gene is listed for this step.
2. 2-Dehydro-3-deoxy-D-gluconate => 2-Dehydro-3-deoxy-6-phospho-D-gluconate. ATP + 2-Dehydro-3-deoxy-D-gluconate <=> ADP + 2-Dehydro-3-deoxy-6-phospho-D-gluconate (R01541, EC 2.7.1.45). Catalysed by 2-dehydro-3-deoxygluconokinase: iolC (ERS451415_00964).
3. 2-Dehydro-3-deoxy-6-phospho-D-gluconate <=> D-Glyceraldehyde 3-phosphate + Pyruvate (R05605, EC 4.1.2.14). Catalysed by 2-dehydro-3-deoxyphosphogluconate aldolase / (4S)-4-hydroxy-2-oxoglutarate aldolase: dgoA_1 (ERS451415_00963).
4. D-Glyceraldehyde 3-phosphate <=> 3-Phospho-D-glyceroyl phosphate. Reaction R01061 (gap1), as in step 2 of module M00002.
5. 3-Phospho-D-glyceroyl phosphate <=> 3-Phospho-D-glycerate. Reaction R01512 (pgk), as in step 3 of module M00002.

## C4-dicarboxylic acid cycle, NADP - malic enzyme type (module M00172, partly present)
1. Phosphoenolpyruvate => Oxaloacetate. Orthophosphate + Oxaloacetate <=> H2O + Phosphoenolpyruvate + CO2 (R00345, EC 4.1.1.31). Catalysed by phosphoenolpyruvate carboxylase: ppc (ERS451415_05637).
2. Oxaloacetate <=> (S)-Malate. Reaction R00343. No gene is listed for this step.
3. (S)-Malate <=> Pyruvate + CO2. (S)-Malate + NADP+ <=> Pyruvate + CO2 + NADPH + H+ (R00216, EC 1.1.1.40). Catalysed by malate dehydrogenase (oxaloacetate-decarboxylating)(NADP+): maeB_1 (ERS451415_01536), maeB_2 (ERS451415_04965), maeB_3 (ERS451415_05116).
4. Pyruvate => Phosphoenolpyruvate. Reaction R00206. No gene is listed for this step.

## Further reactions
  Acetyl-CoA => Malonyl-CoA. ATP + Acetyl-CoA + HCO3- <=> ADP + Orthophosphate + Malonyl-CoA (R00742, EC 6.4.1.2). Catalysed by acetyl-CoA carboxylase, biotin carboxylase subunit: accC_1 (ERS451415_00214), accC_2 (ERS451415_00635); acetyl-CoA carboxylase carboxyl transferase subunit alpha: accA (ERS451415_04432); acetyl-CoA carboxylase carboxyl transferase subunit beta: accD (ERS451415_01437); acetyl-CoA carboxylase biotin carboxyl carrier protein: accB_1 (ERS451415_00213), accB_2 (ERS451415_00634).
  3-Hydroxypropionyl-CoA => Propenoyl-CoA. 3-Hydroxypropionyl-CoA <=> Propenoyl-CoA + H2O (R03045, EC 4.2.1.17). Catalysed by 3-hydroxyacyl-CoA dehydrogenase / enoyl-CoA hydratase / 3-hydroxybutyryl-CoA epimerase: fadJ_2 (ERS451415_04374).
  Crotonoyl-CoA <=> (S)-3-Hydroxybutanoyl-CoA. (S)-3-Hydroxybutanoyl-CoA <=> Crotonoyl-CoA + H2O (R03026, EC 4.2.1.150, 4.2.1.17). Catalysed by short-chain-enoyl-CoA hydratase: echA8_6 (ERS451415_02274), echA8_15 (ERS451415_04799), echA8_17 (ERS451415_04871); 3-hydroxyacyl-CoA dehydrogenase / enoyl-CoA hydratase / 3-hydroxybutyryl-CoA epimerase: fadJ_2.
  (S)-3-Hydroxybutanoyl-CoA <=> Acetoacetyl-CoA. (S)-3-Hydroxybutanoyl-CoA + NAD+ <=> Acetoacetyl-CoA + NADH + H+ (R01975, EC 1.1.1.35). Catalysed by 3-hydroxyacyl-CoA dehydrogenase / enoyl-CoA hydratase / 3-hydroxybutyryl-CoA epimerase: fadJ_2; 3-hydroxyacyl-CoA dehydrogenase: fadJ_1 (ERS451415_03290), ERS451415_04376, fadB_2 (ERS451415_04812).
  Acetoacetyl-CoA <=> Acetyl-CoA. 2 Acetyl-CoA <=> CoA + Acetoacetyl-CoA (R00238, EC 2.3.1.16, 2.3.1.9). Catalysed by acetyl-CoA C-acetyltransferase: ERS451415_00110, thlA_1 (ERS451415_00117), ERS451415_02304, pcaF_1 (ERS451415_03291), pcaF_3 (ERS451415_04106), thlA_2 (ERS451415_04113), phbA (ERS451415_04373), bktB (ERS451415_04665).
  Pyruvate => Phosphoenolpyruvate. ATP + Pyruvate + H2O <=> AMP + Phosphoenolpyruvate + Orthophosphate (R00199, EC 2.7.9.2). Catalysed by pyruvate, water dikinase: ppsA_2 (ERS451415_02498).
  Acetoacetyl-CoA <=> (R)-3-Hydroxybutanoyl-CoA. (R)-3-Hydroxybutanoyl-CoA + NADP+ <=> Acetoacetyl-CoA + NADPH + H+ (R01977, EC 1.1.1.36). Catalysed by acetoacetyl-CoA reductase: fabG_7 (ERS451415_01326), fabG_9 (ERS451415_01563), fabG_29 (ERS451415_05454).
  Hydrogen peroxide => Oxygen. 2 Hydrogen peroxide <=> Oxygen + 2 H2O (R00009, EC 1.11.1.6). Catalysed by catalase: katE (ERS451415_04171), katA (ERS451415_06211).
  Glycine => L-Serine. 5,10-Methylenetetrahydrofolate + Glycine + H2O <=> Tetrahydrofolate + L-Serine (R00945, EC 2.1.2.1). Catalysed by glycine hydroxymethyltransferase: glyA2 (ERS451415_00682).
  Acetate => Acetyl-CoA. ATP + Acetate + CoA <=> AMP + Diphosphate + Acetyl-CoA (R00235, EC 6.2.1.1). Catalysed by acetyl-CoA synthetase: acsA_2 (ERS451415_01485), bclA_2 (ERS451415_01515), bclA_3 (ERS451415_02194).
  10-Formyltetrahydrofolate => 5,10-Methenyltetrahydrofolate. 5,10-Methenyltetrahydrofolate + H2O <=> 10-Formyltetrahydrofolate + H+ (R01655, EC 3.5.4.9). Catalysed by methylenetetrahydrofolate dehydrogenase (NADP+) / methenyltetrahydrofolate cyclohydrolase: folD (ERS451415_02397).
  5,10-Methenyltetrahydrofolate => 5,10-Methylenetetrahydrofolate. 5,10-Methylenetetrahydrofolate + NADP+ <=> 5,10-Methenyltetrahydrofolate + NADPH (R01220, EC 1.5.1.5). Catalysed by methylenetetrahydrofolate dehydrogenase (NADP+) / methenyltetrahydrofolate cyclohydrolase: folD.
  5,10-Methylenetetrahydrofolate => 5-Methyltetrahydrofolate. 5-Methyltetrahydrofolate + NAD+ <=> 5,10-Methylenetetrahydrofolate + NADH + H+ (R07168, EC 1.5.1.54). Catalysed by methylenetetrahydrofolate reductase (NADH): ERS451415_03372, metF (ERS451415_05974).
  Propanoyl-CoA => Propenoyl-CoA. Electron-transferring flavoprotein + Propanoyl-CoA <=> Reduced electron-transferring flavoprotein + Propenoyl-CoA (R04432, EC 1.3.8.1). Catalysed by butyryl-CoA dehydrogenase: ERS451415_02586.
  3-Oxopropanoate => Acetyl-CoA. 3-Oxopropanoate + CoA + NAD+ <=> Acetyl-CoA + CO2 + NADH + H+ (R00705, EC 1.2.1.18, 1.2.1.27). Catalysed by malonate-semialdehyde dehydrogenase (acetylating) / methylmalonate-semialdehyde dehydrogenase: mmsA_1 (ERS451415_01478), mmsA_2 (ERS451415_05409).
  3-Oxopropanoate => Acetyl-CoA. 3-Oxopropanoate + CoA + NADP+ <=> Acetyl-CoA + CO2 + NADPH + H+ (R00706, EC 1.2.1.18). Catalysed by malonate-semialdehyde dehydrogenase (acetylating) / methylmalonate-semialdehyde dehydrogenase: mmsA_1, mmsA_2.
  D-Ribose 5-phosphate <=> 5-Phospho-alpha-D-ribose 1-diphosphate. ATP + D-Ribose 5-phosphate <=> AMP + 5-Phospho-alpha-D-ribose 1-diphosphate (R01049, EC 2.7.6.1). Catalysed by ribose-phosphate pyrophosphokinase: prs_1 (ERS451415_03158), prs_2 (ERS451415_05363).
  2-Oxoglutarate <=> L-Glutamate. L-Glutamate + NADP+ + H2O <=> 2-Oxoglutarate + Ammonia + NADPH + H+ (R00248, EC 1.4.1.3). Catalysed by glutamate dehydrogenase (NAD(P)+): gdhA_1 (ERS451415_02525).
  Pyruvate => Acetyl-CoA. Pyruvate + CoA + NAD+ <=> Acetyl-CoA + CO2 + NADH + H+ (R00209, EC 1.2.1.104). Catalysed by pyruvate dehydrogenase E1 component: aceE_1 (ERS451415_01537), aceE_2 (ERS451415_02180), aceE_3 (ERS451415_02400); dihydrolipoyl dehydrogenase: lpd_1, lpdV, lpdA, pdhD, lpd_2; pyruvate dehydrogenase E2 component (dihydrolipoyllysine-residue acetyltransferase): aceF (ERS451415_02401), sucB_2 (ERS451415_05626).
  Crotonoyl-CoA => Butanoyl-CoA. Butanoyl-CoA + NAD+ <=> Crotonoyl-CoA + NADH + H+ (R01171, EC 1.3.1.44). Catalysed by enoyl-[acyl-carrier protein] reductase / trans-2-enoyl-CoA reductase (NAD+): ERS451415_02647.
  Butanoyl-CoA => Crotonoyl-CoA. Butanoyl-CoA + FAD <=> FADH2 + Crotonoyl-CoA (R01175, EC 1.3.8.1). Catalysed by butyryl-CoA dehydrogenase: ERS451415_02586.
  (S)-3-Hydroxybutanoyl-CoA <=> Acetoacetyl-CoA. (S)-3-Hydroxybutanoyl-CoA + NADP+ <=> Acetoacetyl-CoA + NADPH + H+ (R01976, EC 1.1.1.157). Catalysed by 3-hydroxybutyryl-CoA dehydrogenase: paaH_1 (ERS451415_00437), paaH_2 (ERS451415_02261), paaH_3 (ERS451415_04063), paaH_6 (ERS451415_05638).
  2-Oxoglutarate => Succinyl-CoA. 2-Oxoglutarate + CoA + NAD+ <=> Succinyl-CoA + CO2 + NADH + H+ (R08549, EC 1.2.1.105). Catalysed by 2-oxoglutarate dehydrogenase E1 component: sucA; dihydrolipoyl dehydrogenase: lpd_1, lpdV, lpdA, pdhD, lpd_2; 2-oxoglutarate dehydrogenase E2 component (dihydrolipoamide succinyltransferase): sucB_1.
  alpha-D-Glucose 6-phosphate <=> beta-D-Fructose 6-phosphate (R02740, EC 5.3.1.9). Catalysed by glucose-6-phosphate isomerase: pgiB, pgi_1, pgi_2.
  L-Serine => Ammonia + Pyruvate. L-Serine <=> Pyruvate + Ammonia (R00220, EC 4.3.1.17, 4.3.1.19). Catalysed by L-serine dehydratase: sdaA (ERS451415_01694); threonine dehydratase: tdcB_2 (ERS451415_01286), ilvA_1 (ERS451415_02960), ilvA_3 (ERS451415_05877).
  Formate => CO2. Formate + NAD+ <=> H+ + CO2 + NADH (R00519, EC 1.17.1.9). Catalysed by formate dehydrogenase major subunit: ERS451415_05028; formate dehydrogenase iron-sulfur subunit: fdnH (ERS451415_00346), nqo1_2 (ERS451415_05027); formate dehydrogenase subunit delta: ERS451415_05030; formate dehydrogenase subunit gamma: fdoI (ERS451415_00347), nuoE (ERS451415_05026).
  Formaldehyde => Formate. S-Formylglutathione + H2O <=> Formate + Glutathione (R00527, EC 3.1.2.12). Catalysed by S-formylglutathione hydrolase: yeiG (ERS451415_00221).
  Formaldehyde => Formate. S-(Hydroxymethyl)glutathione + NAD+ <=> S-Formylglutathione + NADH + H+ (R06983, EC 1.1.1.284). Catalysed by S-(hydroxymethyl)glutathione dehydrogenase / alcohol dehydrogenase: frmA (ERS451415_00288).
  Formamide => Formate + Ammonia. Formamide + H2O <=> Formate + Ammonia (R00524, EC 3.5.1.49). Catalysed by formamidase: fmdA (ERS451415_04013).
  D-Glucono-1,5-lactone => D-Gluconic acid. D-Glucono-1,5-lactone + H2O <=> D-Gluconic acid (R01519, EC 3.1.1.17). Catalysed by gluconolactonase: gnl_1 (ERS451415_02950), ERS451415_04009.

## Modules complete in this genome
  Serine biosynthesis, glycerate-3P => serine (M00020)
  Cysteine biosynthesis, serine => cysteine (M00021)
  Citrate cycle, first carbon oxidation, oxaloacetate => 2-oxoglutarate (M00010)
  Citrate cycle, second carbon oxidation, 2-oxoglutarate => oxaloacetate (M00011)
  Glyoxylate cycle (M00012)
  Glycolysis, core module involving three-carbon compounds (M00002)
  PRPP biosynthesis, ribose-5P => PRPP (M00005)
  Pentose phosphate pathway, non-oxidative phase, fructose-6P => ribose-5P (M00007)
  Citrate cycle (TCA cycle, Krebs cycle) (M00009)
  Glycine cleavage system (M00621)
  Phosphate acetyltransferase-acetate kinase pathway, acetyl-CoA => acetate (M00579)
  CAM (Crassulacean acid metabolism), dark (M00168)
  Pyruvate oxidation, pyruvate => acetyl-CoA (M00307)
  Methylcitrate cycle (M00982)
